One subsystem of SRR9222348.asm1 (Gibbons-Lab/2021_microbiome_course_data), a genome-scale metabolic model of an organism or community that the file does not name: 49 reactions and 43 genes.
The model file names no subsystems; reactions are grouped by the subsystem or pathway that their identifiers have in BiGG, VMH, KEGG or MetaCyc, so a group may be only a fragment of its pathway.

reaction | equation | compartment | EC | gene rule | PMID
Calcium / sodium antiporter (1:1) | Calcium [cytosol] + Sodium [periplasm] <-> Calcium [periplasm] + Sodium [cytosol] | several | - | k141_23_97 | -
Copper (Cu+2) ABC transporter (periplasm) | ATP [cytosol] + Copper [cytosol] + H2O [cytosol] -> ADP [cytosol] + Copper [periplasm] + H+ [cytosol] + Phosphate [cytosol] | several | 3.6.3.4 | k141_119_35 or k141_692_12 | -
Iron transport from ferric-dicitrate via ABC system (periplasm) | ATP [cytosol] + Fe(III)dicitrate [periplasm] + H2O [cytosol] -> ADP [cytosol] + 2 Citrate [cytosol] + Iron (Fe3+) [cytosol] + H+ [cytosol] + Phosphate [cytosol] | several | - | k141_534_6 or k141_670_14 or (k141_534_7 and k141_670_14) | -
Iron (III) transport via ABC system (periplasm to cytoplasm) | ATP [cytosol] + Iron (Fe3+) [periplasm] + H2O [cytosol] -> ADP [cytosol] + Iron (Fe3+) [cytosol] + H+ [cytosol] + Phosphate [cytosol] | several | 3.6.3.30 | k141_333_95 or (k141_333_95 and k141_402_22) | -
Fe-enterobactin transport via ABC system (periplasm) | ATP [cytosol] + Fe-enterobactin [periplasm] + H2O [cytosol] -> ADP [cytosol] + Fe-enterobactin [cytosol] + H+ [cytosol] + Phosphate [cytosol] | several | 3.6.3.34 | (k141_670_14 and k141_670_15) or (k141_534_7 and k141_670_14 and k141_670_15) | -
Fe-enterobactin reduction (Fe(III)-unloading) | 2 Fe-enterobactin + Reduced FMN -> 2 Enterochelin + 2 Fe2+ + FMN C17H19N4O9P + 2 H+ | cytosol | - | - | -
Iron (Fe+2) transport out via proton antiport (periplasm) | Fe2+ [cytosol] + H+ [periplasm] -> Fe2+ [periplasm] + H+ [cytosol] | several | - | k141_333_135 | -
Iron (II) transport via ABC system (periplasm) | ATP [cytosol] + Fe2+ [periplasm] + H2O [cytosol] -> ADP [cytosol] + Fe2+ [cytosol] + H+ [cytosol] + Phosphate [cytosol] | several | - | k141_119_41 or k141_846_12 | -
Ferroxidase | 4 Fe2+ + 4 H+ + O2 -> 4 Iron (Fe3+) + 2 H2O | cytosol | 1.16.3.1 | k141_476_24 | -
Iron (II) transport in via proton symport (periplasm) | Fe2+ [periplasm] + H+ [periplasm] -> Fe2+ [cytosol] + H+ [cytosol] | several | - | k141_1068_37 | -
Enterochelin transport (secretion periplasm) | Enterochelin [periplasm] + H+ [periplasm] -> Enterochelin [extracellular space] + H+ [cytosol] | several | - | - | -
Mercury (Hg+2) ABC transporter (periplasm) | ATP [cytosol] + H2O [cytosol] + Mercury charged 2 [cytosol] -> ADP [cytosol] + H+ [cytosol] + Mercury charged 2 [periplasm] + Phosphate [cytosol] | several | - | k141_119_35 | -
Mercury (Hg+2) transport out via proton antiport (periplasm) | H+ [periplasm] + Mercury charged 2 [cytosol] -> H+ [cytosol] + Mercury charged 2 [periplasm] | several | - | k141_333_135 | -
Magnesium (+2) transport in via diffusion | Magnesium [periplasm] -> Magnesium [cytosol] | several | - | k141_191_49 | -
Magnesium (Mg+2) ABC transporter (ubtake, periplasm) | ATP [cytosol] + H2O [cytosol] + Magnesium [periplasm] -> ADP [cytosol] + H+ [cytosol] + Magnesium [cytosol] + Phosphate [cytosol] | several | 3.6.3.2 | k141_191_49 or k141_402_82 | -
Molybdate transport via ABC system (periplasm) | ATP [cytosol] + H2O [cytosol] + Molybdate [periplasm] -> ADP [cytosol] + H+ [cytosol] + Molybdate [cytosol] + Phosphate [cytosol] | several | 3.6.3.29 | k141_451_84 | -
Sodium proton antiporter (H:NA is 2) (periplasm) | 2 H+ [periplasm] + Sodium [cytosol] -> 2 H+ [cytosol] + Sodium [periplasm] | several | - | k141_1054_13 | -
Sodium transport out via proton antiport (cytoplasm to periplasm) | H+ [periplasm] + Sodium [cytosol] -> H+ [cytosol] + Sodium [periplasm] | several | - | k141_1119_13 or k141_23_8 or k141_476_16 or k141_49_33 | -
Ammonia reversible transport (periplasm) | Ammonium [periplasm] <-> Ammonium [cytosol] | several | - | none (spontaneous) | -
O2 transport via diffusion (periplasm) | O2 [periplasm] <-> O2 [cytosol] | several | - | none (spontaneous) | -
Phosphate export via facillated diffusion (periplasm) | Phosphate [cytosol] -> Phosphate [periplasm] | several | - | k141_694_10 | -
Phosphate transport via ABC system (uptake, periplasm) | ATP [cytosol] + H2O [cytosol] + Phosphate [periplasm] -> ADP [cytosol] + H+ [cytosol] + 2 Phosphate [cytosol] | several | 3.6.3.27 | k141_1283_16 and k141_1283_17 and k141_1283_18 | -
Salmochelin S4 Fe III transport via ABC system periplasm | ATP [cytosol] + H2O [cytosol] + Salmochelin-S4-Fe-III [periplasm] -> ADP [cytosol] + H+ [cytosol] + Phosphate [cytosol] + Salmochelin-S4-Fe-III [cytosol] | several | - | (k141_670_14 and k141_670_15) or (k141_534_7 and k141_670_14 and k141_670_15) | -
Salmochelin S4 Fe III reduction Fe III unloading | Flavin adenine dinucleotide reduced + 2 Salmochelin-S4-Fe-III -> Flavin adenine dinucleotide oxidized + 2 Fe2+ + 4 H+ + 2 Salmochelin-S4 | cytosol | - | - | -
Salmochelin S4 transport secretion periplasm | H+ [periplasm] + Salmochelin-S4 [periplasm] -> H+ [cytosol] + Salmochelin-S4 [extracellular space] | several | - | - | -
Selenite transport via diffusion, cytosol | Selenite [extracellular space] <-> Selenite [cytosol] | several | - | - | -
Selenate transport via proton symport (periplasm) | 2 H+ [periplasm] + Selenate [periplasm] -> 2 H+ [cytosol] + Selenate [cytosol] | several | - | k141_451_84 | -
Sulfate transport in via proton symport (periplasm to cytoplasm) | H+ [periplasm] + Sulfate [periplasm] -> H+ [cytosol] + Sulfate [cytosol] | several | - | k141_329_19 | -
Sulfate transport via ABC system (periplasm) | ATP [cytosol] + H2O [cytosol] + Sulfate [periplasm] -> ADP [cytosol] + H+ [cytosol] + Phosphate [cytosol] + Sulfate [cytosol] | several | 3.6.3.25 | k141_451_84 or (k141_1283_18 and k141_304_137) | -
Thiosulfate transport via ABC system (periplasm) | ATP [cytosol] + H2O [cytosol] + Thiosulfate [periplasm] -> ADP [cytosol] + H+ [cytosol] + Phosphate [cytosol] + Thiosulfate [cytosol] | several | 3.6.3.25 | k141_451_84 | -
Cadmium (Cd+2) ABC transporter (periplasm) | ATP [cytosol] + Cadmium [cytosol] + H2O [cytosol] -> ADP [cytosol] + Cadmium [periplasm] + H+ [cytosol] + Phosphate [cytosol] | several | 3.6.3.3, 3.6.3.46 | k141_119_35 | -
Cadmium (+2) transport in via permease (no H+) | Cadmium [periplasm] -> Cadmium [cytosol] | several | - | - | -
Cadmium (Cd+2) transport out via proton antiport (periplasm) | Cadmium [cytosol] + H+ [periplasm] -> Cadmium [periplasm] + H+ [cytosol] | several | - | k141_333_135 | -
Chloride transport out via proton antiport (2:1) (periplasm) | 2 Chloride [cytosol] + H+ [periplasm] -> 2 Chloride [periplasm] + H+ [cytosol] | several | - | k141_1209_2 or k141_862_8 | -
Chloride ion transport in via diffusion (periplasm) | Chloride [periplasm] -> Chloride [cytosol] | several | - | k141_862_8 | -
Cobalt (Co+2) ABC transporter (periplasm) | ATP [cytosol] + Co2+ [cytosol] + H2O [cytosol] -> ADP [cytosol] + Co2+ [periplasm] + H+ [cytosol] + Phosphate [cytosol] | several | - | k141_119_35 or (k141_57_13 and k141_862_54) | -
Cobalt II transport via ABC system periplasm I | ATP [cytosol] + Co2+ [periplasm] + H2O [cytosol] -> ADP [cytosol] + Co2+ [cytosol] + H+ [cytosol] + Phosphate [cytosol] | several | - | k141_862_54 or (k141_57_13 and k141_862_54) | -
Cobalt (Co+2) transport out via proton antiport (periplasm) | Co2+ [cytosol] + H+ [periplasm] -> Co2+ [periplasm] + H+ [cytosol] | several | - | k141_333_135 | -
Potassium ABC transporter (periplasm) | ATP [cytosol] + H2O [cytosol] + Potassium [periplasm] -> ADP [cytosol] + H+ [cytosol] + Potassium [cytosol] + Phosphate [cytosol] | several | 3.6.3.10, 3.6.3.12 | (k141_333_15 and k141_333_16) or (k141_333_15 and k141_333_16 and k141_333_17) or (k141_333_15 and k141_333_16 and k141_333_17 and k141_333_19) | -
Potassium transport out via proton antiport (periplasm) | H+ [periplasm] + Potassium [cytosol] -> H+ [cytosol] + Potassium [periplasm] | several | - | k141_1069_93 or k141_1119_13 or k141_119_61 or k141_476_16 | -
Potassium transport in via proton symport (periplasm) | H+ [periplasm] + Potassium [periplasm] -> H+ [cytosol] + Potassium [cytosol] | several | - | k141_1069_12 or k141_402_143 | -
Manganese (Mn+2) transport out via proton antiport (periplasm) | H+ [periplasm] + Manganese [cytosol] -> H+ [cytosol] + Manganese [periplasm] | several | - | k141_333_135 | -
Manganese Mn2 transport via ABC system periplasm | ATP [cytosol] + H2O [cytosol] + Manganese [periplasm] -> ADP [cytosol] + H+ [cytosol] + Manganese [cytosol] + Phosphate [cytosol] | several | 3.6.3.35 | k141_119_41 or k141_451_67 or (k141_119_41 and k141_451_67) or (k141_119_41 and k141_534_6) | -
Nickle (Ni+2) ABC transporter (periplasm) | ATP [cytosol] + H2O [cytosol] + Nickel [cytosol] -> ADP [cytosol] + H+ [cytosol] + Nickel [periplasm] + Phosphate [cytosol] | several | 3.6.3.24 | k141_119_35 | -
Nickel transport via ABC system (uptake, periplasm) | ATP [cytosol] + H2O [cytosol] + Nickel [periplasm] -> ADP [cytosol] + H+ [cytosol] + Nickel [cytosol] + Phosphate [cytosol] | several | 3.6.3.24 | k141_1165_38 or (k141_57_13 and k141_862_54) | -
Nickle (Ni+2) transport out via proton antiport (periplasm) | H+ [periplasm] + Nickel [cytosol] -> H+ [cytosol] + Nickel [periplasm] | several | - | k141_333_135 | -
Zinc (Zn+2) ABC transporter, efflux (periplasm) | ATP [cytosol] + H2O [cytosol] + Zinc [cytosol] -> ADP [cytosol] + H+ [cytosol] + Phosphate [cytosol] + Zinc [periplasm] | several | 3.6.3.5 | k141_119_35 | -
Zinc (Zn+2) transport via ABC system (periplasm) | ATP [cytosol] + H2O [cytosol] + Zinc [periplasm] -> ADP [cytosol] + H+ [cytosol] + Phosphate [cytosol] + Zinc [cytosol] | several | 3.6.3.5 | k141_451_67 or (k141_119_41 and k141_451_67) or (k141_119_41 and k141_451_66 and k141_451_67) | -
Zinc (Zn+2) transport out via proton antiport (periplasm) | H+ [periplasm] + Zinc [cytosol] -> H+ [cytosol] + Zinc [periplasm] | several | - | k141_333_135 | -

Genes: k141_23_97, k141_119_35, k141_333_135, k141_1209_2, k141_862_8, k141_57_13, k141_862_54, k141_692_12, k141_119_41, k141_846_12, k141_1068_37, k141_534_6, k141_670_14, k141_534_7, k141_333_95, k141_402_22, k141_670_15, k141_476_24, k141_333_15, k141_333_16, k141_333_17, k141_333_19, k141_1069_12, k141_402_143, k141_1069_93, k141_1119_13, k141_119_61, k141_476_16, k141_191_49, k141_402_82, k141_451_67, k141_451_84, k141_1054_13, k141_23_8, k141_49_33, k141_1165_38, k141_694_10, k141_1283_16, k141_1283_17, k141_1283_18, k141_329_19, k141_304_137, k141_451_66

Subsystem: Inorganic Ion Transport and Metabolism